Path2Models BMID000000141571: Glucosinolate biosynthesis
Organism: Corynebacterium diphtheriae (strain HC02)
3 reactions and 3 genes.
The model assigns no subsystems; reactions are grouped by the KEGG pathway of their KEGG reaction, so a group may be only a fragment of its pathway. Arrows are two-way because the pipeline did not curate directions.

1. L-Valine:2-oxoglutarate aminotransferase, EC 2.6.1.42, 2.6.1.6
   3-methyl-2-oxobutanoate + L-glutamate ⇌ L-valine zwitterion + 2-oxoglutarate  (intracellular)
   Genes: CDHC02_1520 or CDHC02_2031 or MetaCyc_GI5N_1557_MONOMER

2. L-Isoleucine:2-oxoglutarate aminotransferase, EC 2.6.1.42, 2.6.1.67
   2-oxoglutarate + L-isoleucine zwitterion ⇌ (S)-3-methyl-2-oxovalerate + L-glutamate  (intracellular)
   Genes: CDHC02_1520 or MetaCyc_GI5N_1557_MONOMER

3. L-Leucine:2-oxoglutarate aminotransferase, EC 2.6.1.42, 2.6.1.6, 2.6.1.67
   4-methyl-2-oxopentanoate + L-glutamate ⇌ L-leucine zwitterion + 2-oxoglutarate  (intracellular)
   Genes: CDHC02_1520 or MetaCyc_GI5N_1557_MONOMER

Genes: CDHC02_1520, CDHC02_2031, MetaCyc_GI5N_1557_MONOMER